formaldehyde assimilation I (serine pathway) in an organism or community that the file does not name
Subsystem of ER (cumbof/muODE), a genome-scale metabolic model of an organism or community that the file does not name. It holds 8 reactions and 4 genes.

1. 3-phospho-D-glycerate 1,2-phosphomutase, EC 5.4.2.11
   H+ + 1,3-Bisphospho-D-glycerate -> DPG  (cytosol)

2. 2,3-bisphospho-D-glycerate 2-phosphohydrolase, EC 5.4.2.11
   H2O + DPG -> Phosphate + 2 H+ + 3-Phosphoglycerate  (cytosol)

3. 2-Phospho-D-glycerate 2,3-phosphomutase, EC 5.4.2.12
   2-Phospho-D-glycerate <-> 3-Phosphoglycerate  (cytosol)
   Genes: CP001107_1_1333

4. 3-Phospho-D-erythronate hydro-lyase, EC 4.2.1.11
   3-Phospho-D-erythronate <-> H2O + Phosphoenol-4-deoxy-3-tetrulosonate  (cytosol)
   Genes: CP001107_1_2499

5. ATP:(R)-glycerate 2-phosphotransferase, EC 2.7.1.165
   ATP + Glycerate -> H+ + ADP + 2-Phospho-D-glycerate  (cytosol)
   Genes: CP001107_1_450

6. 2-phospho-D-glycerate hydro-lyase (phosphoenolpyruvate-forming), EC 4.2.1.11
   2-Phospho-D-glycerate <-> H2O + Phosphoenolpyruvate  (cytosol)
   Genes: CP001107_1_2499

7. 5,10-Methylenetetrahydrofolate:glycine hydroxymethyltransferase, EC 2.1.2.1
   H2O + Glycine + 5-10-Methylenetetrahydrofolate <-> L-Serine + Tetrahydrofolate  (cytosol)
   Genes: CP001107_1_972

8. 5,10-methylenetetrahydromethanopterin:glycine hydroxymethyltransferase, EC 2.1.2.1
   L-Serine + H4MPT -> H2O + Glycine + 5,10-Methylenetetrahydromethanopterin  (cytosol)
   Genes: CP001107_1_972 Closed in the default model.